One subsystem of YL58 (AGStecher/OMM12-Resource), a genome-scale metabolic model of Blautia producta: 26 reactions and 6 genes.

1. Glycerol:NAD+ oxidoreductase, EC 1.1.1.1
   NAD + Glycerol <=> H+ + NADH + D-Glyceraldehyde  (cytosol)
   Genes: QQQ91657_1 or QQQ92809_1 or QQQ93958_1

2. Glycerol:NADP+ oxidoreductase, EC 1.1.1.2
   NADP + Glycerol <=> H+ + NADPH + D-Glyceraldehyde  (cytosol)
   Genes: QQQ92433_1 or QQQ92809_1 or QQQ93772_1 or QQQ94004_1

3. Xylitol:NADP+ oxidoreductase, EC 1.1.1.21, 1.1.1.139
   NADP + Xylitol <=> H+ + NADPH + Xylose  (cytosol)
   Genes: QQQ92809_1

4. L-Arabitol:NAD+ 1-oxidoreductase, EC 1.1.1.21, 1.1.1.139
   NAD + L-Lyxitol <=> H+ + NADH + L-Arabinose  (cytosol)
   Genes: QQQ92809_1

5. L-Arabitol:NADP+ 1-oxidoreductase, EC 1.1.1.21, 1.1.1.139
   NADP + L-Lyxitol <=> H+ + NADPH + L-Arabinose  (cytosol)
   Genes: QQQ92809_1

6. D-Glucitol:NADP+ 1-oxidoreductase, EC 1.1.1.21, 1.1.1.139
   NADP + Sorbitol <=> H+ + D-Glucose + NADPH  (cytosol)
   Genes: QQQ92809_1

7. Propane-1,2-diol:NAD+ 1-oxidoreductase, EC 1.1.1.21, 1.1.1.139
   NADP + 1,2-Propanediol <=> H+ + NADPH + Lactaldehyde  (cytosol)
   Genes: QQQ92809_1

8. Lactaldehyde:NAD+ 1-oxidoreductase, EC 1.1.1.21, 1.1.1.139
   NAD + Lactaldehyde <=> H+ + NADH + 2-Oxopropanal  (cytosol)
   Genes: QQQ92809_1

9. (R)-Lactaldehyde:NAD+ oxidoreductase, EC 1.1.1.78
   NAD + D-Lactaldehyde <=> H+ + NADH + 2-Oxopropanal  (cytosol)
   Genes: QQQ92809_1

10. Lactaldehyde:NAD+ 1-oxidoreductase, EC 1.1.1.21, 1.1.1.139
   NAD + L-Lactaldehyde <=> H+ + NADH + 2-Oxopropanal  (cytosol)
   Genes: QQQ92809_1

11. Alditol:NAD+ 1-oxidoreductase, EC 1.1.1.21, 1.1.1.139
   NAD + Alditol <=> H+ + NADH + Aldose  (cytosol)
   Genes: QQQ92809_1

12. Alditol:NADP+ 1-oxidoreductase, EC 1.1.1.21, 1.1.1.139
   NADP + Alditol <=> H+ + NADPH + Aldose  (cytosol)
   Genes: QQQ92809_1

13. galactitol:NAD+ 1-oxidoreductase, EC 1.1.1.21, 1.1.1.139
   H+ + NADH + Galactose <=> NAD + Dulcose  (cytosol)
   Genes: QQQ92809_1

14. galactitol:NADP+ 1-oxidoreductase, EC 1.1.1.21, 1.1.1.139
   H+ + NADPH + Galactose <=> NADP + Dulcose  (cytosol)
   Genes: QQQ92809_1

15. galactitol:NAD+ 1-oxidoreductase, EC 1.1.1.21, 1.1.1.139
   H+ + NADH + beta D-Galactose <=> NAD + Dulcose  (cytosol)
   Genes: QQQ92809_1

16. galactitol:NAD+ 1-oxidoreductase, EC 1.1.1.21, 1.1.1.139
   H+ + NADH + alpha-D-Galactose <=> NAD + Dulcose  (cytosol)
   Genes: QQQ92809_1

17. galactitol:NADP+ 1-oxidoreductase, EC 1.1.1.21, 1.1.1.139
   H+ + NADPH + beta D-Galactose <=> NADP + Dulcose  (cytosol)
   Genes: QQQ92809_1

18. galactitol:NADP+ 1-oxidoreductase, EC 1.1.1.21, 1.1.1.139
   H+ + NADPH + alpha-D-Galactose <=> NADP + Dulcose  (cytosol)
   Genes: QQQ92809_1

19. xylitol:NADP+ oxidoreductase, EC 1.1.1.21, 1.1.1.139
   NADP + Xylitol <=> H+ + NADPH + alpha-D-Xylose  (cytosol)
   Genes: QQQ92809_1

20. xylitol:NADP+ oxidoreductase, EC 1.1.1.21, 1.1.1.139
   NADP + Xylitol <=> H+ + NADPH + beta-D-Xylose  (cytosol)
   Genes: QQQ92809_1

21. L-Arabitol:NAD+ 1-oxidoreductase, EC 1.1.1.21, 1.1.1.139
   NAD + L-Lyxitol <=> H+ + NADH + beta-L-Arabinose  (cytosol)
   Genes: QQQ92809_1

22. L-Arabitol:NADP+ 1-oxidoreductase, EC 1.1.1.21, 1.1.1.139
   NADP + L-Lyxitol <=> H+ + NADPH + beta-L-Arabinose  (cytosol)
   Genes: QQQ92809_1

23. L-Arabitol:NAD+ 1-oxidoreductase, EC 1.1.1.21, 1.1.1.139
   NAD + L-Lyxitol <=> H+ + NADH + alpha-L-Arabinose  (cytosol)
   Genes: QQQ92809_1

24. L-Arabitol:NADP+ 1-oxidoreductase, EC 1.1.1.21, 1.1.1.139
   NADP + L-Lyxitol <=> H+ + NADPH + alpha-L-Arabinose  (cytosol)
   Genes: QQQ92809_1

25. Propane-1,2-diol:NAD+ 1-oxidoreductase, EC 1.1.1.21, 1.1.1.139
   NADP + (2S)-propane-1,2-diol <=> H+ + NADPH + L-Lactaldehyde  (cytosol)
   Genes: QQQ92809_1

26. Propane-1,2-diol:NAD+ 1-oxidoreductase, EC 1.1.1.21, 1.1.1.139
   NADP + (R)-1,2-Propanediol <=> H+ + NADPH + D-Lactaldehyde  (cytosol)
   Genes: QQQ92809_1

Subsystem: methylglyoxal degradation III